One subsystem of Pseudomonas_E_iridis_S35_bc30_testmultiplegenomes (TheMEMOLab/SalmonMicrobialGenomeAtlas_SMGA), a genome-scale metabolic model of an organism or community that the file does not name: 10 reactions and 23 genes.

- L-alanine <=> D-alanine in the cytosol. Alanine Racemase (EC 5.1.1.1), encoded by Pseudomonas_E_iridis_S35_bc30__testmultiplegenomes.RAST.CDS.5753 or Pseudomonas_E_iridis_S35_bc30__testmultiplegenomes.RAST.CDS.2840.
- 2 D-alanine + ATP => ADP + D-Alanyl-D-alanine + H+ + phosphate in the cytosol. D-alanine--D-alanine ligase (EC 6.3.2.4), encoded by Pseudomonas_E_iridis_S35_bc30__testmultiplegenomes.RAST.CDS.817.
- D-aspartate <=> L-aspartate in the cytosol. aspartase racemase (EC 5.1.1.13), encoded by Pseudomonas_E_iridis_S35_bc30__testmultiplegenomes.RAST.CDS.2840.
- L-aspartate + ATP + L-citrulline => AMP + N(omega)-(L-Arginino)succinate + H+ + Diphosphate in the cytosol. Argininosuccinate Synthase (EC 6.3.4.5), encoded by Pseudomonas_E_iridis_S35_bc30__testmultiplegenomes.RAST.CDS.991.
- N(omega)-(L-Arginino)succinate <=> L-arginine + Fumarate in the cytosol. Argininosuccinate Lyase (EC 4.3.2.1), encoded by Pseudomonas_E_iridis_S35_bc30__testmultiplegenomes.RAST.CDS.5830.
- L-aspartate + ATP + L-glutamine + H2O => AMP + L-asparagine + L-glutamate + H+ + Diphosphate in the cytosol. Asparagine Synthase (Glutamine-Hydrolysing) (EC 6.3.5.4), encoded by Pseudomonas_E_iridis_S35_bc30__testmultiplegenomes.RAST.CDS.1443.
- L-asparagine + H2O => L-aspartate + Ammonium in the cytosol. L-Asparagine Amidohydrolase / Cyanoamino Acid Metabolism / Nitrogen Metabolism Ec:3.5.1.1 Ec:3.5.1.38, encoded by Pseudomonas_E_iridis_S35_bc30__testmultiplegenomes.RAST.CDS.3524 or Pseudomonas_E_iridis_S35_bc30__testmultiplegenomes.RAST.CDS.5651 or Pseudomonas_E_iridis_S35_bc30__testmultiplegenomes.RAST.CDS.787.
- L-aspartate => Fumarate + Ammonium in the cytosol. L-aspartase (EC 4.3.1.1), encoded by Pseudomonas_E_iridis_S35_bc30__testmultiplegenomes.RAST.CDS.5653.
- 2-Oxoglutarate + L-aspartate <=> L-glutamate + Oxaloacetate in the cytosol. Aspartate Transaminase (EC 2.6.1.1), encoded by Pseudomonas_E_iridis_S35_bc30__testmultiplegenomes.RAST.CDS.1472 or Pseudomonas_E_iridis_S35_bc30__testmultiplegenomes.RAST.CDS.3771 or Pseudomonas_E_iridis_S35_bc30__testmultiplegenomes.RAST.CDS.3568 or (Pseudomonas_E_iridis_S35_bc30__testmultiplegenomes.RAST.CDS.4002 or Pseudomonas_E_iridis_S35_bc30__testmultiplegenomes.RAST.CDS.3693 or Pseudomonas_E_iridis_S35_bc30__testmultiplegenomes.RAST.CDS.5574 or Pseudomonas_E_iridis_S35_bc30__testmultiplegenomes.RAST.CDS.5645 or Pseudomonas_E_iridis_S35_bc30__testmultiplegenomes.RAST.CDS.2442 or Pseudomonas_E_iridis_S35_bc30__testmultiplegenomes.RAST.CDS.2279 or Pseudomonas_E_iridis_S35_bc30__testmultiplegenomes.RAST.CDS.2015 or Pseudomonas_E_iridis_S35_bc30__testmultiplegenomes.RAST.CDS.5575).
- 2-methyl-3-oxopropanoate + L-alanine <=> (S)-3-aminoisobutyric acid + Pyruvate in the cytosol. ala-L[c]:3-oxopropanoate aminotransferase, encoded by Pseudomonas_E_iridis_S35_bc30__testmultiplegenomes.RAST.CDS.71 or Pseudomonas_E_iridis_S35_bc30__testmultiplegenomes.RAST.CDS.4804.

Subsystem: Alanine and aspartate metabolism